One subsystem of filtered-Reactions.tbl (DriesClose/Validation-PaRMMoSaHN), a genome-scale metabolic model of an organism or community that the file does not name: 5 reactions and 2 genes.

1. Cytidine aminohydrolase, EC 3.5.4.5, 3.5.4.14
   H2O + H+ + Cytidine -> NH3 + Uridine  (cytosol)
   Genes: EABAIN_07420

2. Uridine:phosphate alpha-D-ribosyltransferase, EC 2.4.2.2, 2.4.2.3
   Phosphate + Uridine <-> Uracil + Ribose 1-phosphate  (cytosol)
   Genes: EABAIN_07435

3. 5-fluorouridine:phosphate alpha-D-ribosyltransferase, EC 2.4.2.2, 2.4.2.3
   Ribose 1-phosphate + 5-FU <-> Phosphate + 5-Fluorouridine  (cytosol)
   Genes: EABAIN_07435

4. Deoxycytidine aminohydrolase, EC 3.5.4.5, 3.5.4.14
   H2O + H+ + Deoxycytidine -> NH3 + Deoxyuridine  (cytosol)
   Genes: EABAIN_07420

5. 5'-deoxy-5-fluorocytidine aminohydrolase, EC 3.5.4.5, 3.5.4.14
   H2O + H+ + 5'-Deoxy-5-fluorocytidine -> NH3 + Doxifluridine  (cytosol)
   Genes: EABAIN_07420

Subsystem: pyrimidine ribonucleosides degradation